Pathway: Glutathione metabolism - Helicobacter cetorum MIT 99-5656
KEGG pathway hcm00480
Organism: Helicobacter cetorum MIT 99-5656 (Prokaryotes > Bacteria > Campylobacterota > Helicobacter)
Projected from a reference pathway through KEGG orthologs, so not all of it need apply to this organism.
Class: Metabolism > Metabolism of other amino acids

Reactions
  Glutathione => Cys-Gly + L-Glutamate. Glutathione + H2O <=> Cys-Gly + L-Glutamate (R00494, EC 3.4.19.13). Catalysed by gamma-glutamyltranspeptidase / glutathione hydrolase: HCD_07270.
  Cys-Gly => Glycine + L-Cysteine. Cys-Gly + H2O <=> L-Cysteine + Glycine (R00899, EC 3.4.11.1). Catalysed by leucyl aminopeptidase: HCD_01410.
  Glutathione + L-Amino acid => (5-L-Glutamyl)-L-amino acid + Cys-Gly. Glutathione + L-Amino acid <=> Cys-Gly + (5-L-Glutamyl)-L-amino acid (R01262, EC 2.3.2.2). Catalysed by gamma-glutamyltranspeptidase / glutathione hydrolase: HCD_07270.
  R-S-Glutathione => R-S-Cysteinylglycine + L-Glutamate. R-S-Glutathione + H2O <=> R-S-Cysteinylglycine + L-Glutamate (R03916, EC 2.3.2.2). Catalysed by gamma-glutamyltranspeptidase / glutathione hydrolase: HCD_07270.
  R-S-Cysteinylglycine => S-Substituted L-cysteine + Glycine. R-S-Cysteinylglycine + H2O <=> S-Substituted L-cysteine + Glycine (R04951, EC 3.4.11.1). Catalysed by leucyl aminopeptidase: HCD_01410.
  NADP+ => NADPH. Isocitrate + NADP+ <=> 2-Oxoglutarate + CO2 + NADPH + H+ (R00267, EC 1.1.1.42). Catalysed by isocitrate dehydrogenase: HCD_00140.
  NADP+ => NADPH. beta-D-Glucose 6-phosphate + NADP+ <=> D-Glucono-1,5-lactone 6-phosphate + NADPH + H+ (R02736, EC 1.1.1.363, 1.1.1.49). Catalysed by glucose-6-phosphate 1-dehydrogenase: HCD_08450.
  Putrescine => Spermidine. S-Adenosylmethioninamine + Putrescine <=> 5'-Methylthioadenosine + Spermidine (R01920, EC 2.5.1.16). Catalysed by spermidine synthase: speE (HCD_01615).
  Cadaverine => Aminopropylcadaverine. S-Adenosylmethioninamine + Cadaverine <=> 5'-Methylthioadenosine + Aminopropylcadaverine (R08359, EC 2.5.1.16). Catalysed by spermidine synthase: speE.
